MetaCyc:L-phenylalanine degradation III in an organism or community that the file does not name
Subsystem of Model Exported from COBRA Toolbox (emilpaulitz/PCM), a genome-scale metabolic model of an organism or community that the file does not name. It holds 3 reactions and 14 genes.

reaction | equation | compartment | EC | gene rule | PMID
L-Phenylalanine:2-oxoglutarate aminotransferase | alpha-Ketoglutarate, 2-Oxoglutarate + Phenylalanine <-> Glutamate + Phenylpyruvate | chloroplast | 2.6.1.1, 2.6.1.9 | LOC103703656 or LOC103705847 or LOC120112852 or lcl_NC_052392.1_prot_XP_008784801.2_1236 | -
phenylpyruvate carboxy-lyase (phenylacetaldehyde-forming) | H+, proton + Phenylpyruvate -> CO2, carbon dioxide + Phenylacetaldehyde | chloroplast | 4.1.1.43 | Potri.006G102500 or Potri.017G151900 or Potri.009G073700 or Potri.016G120100 or Potri.011G064000 or Potri.T102400 or Potri.T143400 or Potri.004G054100 | -
phenylethylalcohol:NAD+ oxidoreductase | Nicotinamide adenine dinucleotide + Phenylethyl alcohol <-> Nicotinamide adenine dinucleotide - reduced + H+, proton + Phenylacetaldehyde | chloroplast | 1.1.1.90 | lcl_NC_052401.1_prot_XP_038986818.1_696 or lcl_NC_052401.1_prot_XP_038986819.1_697 | -

Genes: LOC103703656, LOC103705847, LOC120112852, lcl_NC_052392.1_prot_XP_008784801.2_1236, lcl_NC_052401.1_prot_XP_038986818.1_696, lcl_NC_052401.1_prot_XP_038986819.1_697, Potri.006G102500, Potri.017G151900, Potri.009G073700, Potri.016G120100, Potri.011G064000, Potri.T102400, Potri.T143400, Potri.004G054100